One subsystem of AGORA2 Shigella flexneri CCH060, a genome-scale metabolic model of Shigella flexneri CCH060, version 2.01: 3 reactions and 1 gene.

1. a-galactosidase (melibiose), EC 3.2.1.22
   H2O + Melibiose => D-Galactose + D-glucose  (cytosol)
   Genes: BE85_RS04835

2. a-galactosidase (stachyose), EC 3.2.1.22
   H2O + Stachyose <=> D-Galactose + Raffinose  (cytosol)
   Genes: BE85_RS04835

3. Raffinose galactohydrolase, EC 3.2.1.22
   H2O + Raffinose => D-Galactose + Sucrose  (cytosol)
   Genes: BE85_RS04835

Subsystem: Plant polysaccharide degradation